Exchange and demand reactions in Coxiella burnetii RSA 331
Subsystem of 360115.5 (emmamglass/PATHGENN), a genome-scale metabolic model of Coxiella burnetii RSA 331. It holds 41 reactions.

Boundary reactions, extracellular, both ways: HYXN; L-Tyrosine; Fe2+; Folate; BIOT; Pyridoxol; Mn2+; L-Methionine; L-Proline; L-Histidine; L-Leucine; Riboflavin; L-Tryptophan; Phosphate; L-Valine; L-Isoleucine; L-Arginine; Na+; K+; PAN; Ca2+; L-Cysteine; L-Lysine; Cl-; Co2+; Nicotinamide; Mg; L-Alanine; L-Asparagine; L-Aspartate; L-Glutamine; L-Glutamate; Glycine; L-Phenylalanine; L-Serine; L-Threonine; D-Glucose.
Boundary reactions, cytosol, both ways: O2; Oxalosuccinate; N2.
Boundary reactions, cytosol, leaves the system: Biomass.